Cardiolipin Biosynthesis CL(a-15:0/a-15:0/a-17:0/18:0) (SMP0361404)

Organism: Homo sapiens
Category: Metabolite Pathway / Metabolic

Reactions among these elements
1. Dihydroxyacetone phosphate + NADH => Glycerol 3-phosphate + NAD; enzyme: Glycerol-3-phosphate dehydrogenase [NAD(+)], cytoplasmic (GPD1)

Proteins
Glycerol-3-phosphate dehydrogenase [NAD(+)], cytoplasmic (GPD1, P21695); 1-Acyl-sn-glycerol-3-phosphate acyltransferase epsilon (AGPAT5, Q9NUQ2); Phosphatidate cytidylyltransferase 2 (CDS2, O95674); CDP-diacylglycerol--glycerol-3-phosphate 3-phosphatidyltransferase, mitochondrial (PGS1, Q32NB8); Phosphatidylglycerophosphatase and protein-tyrosine phosphatase 1 (PTPMT1, Q8WUK0); Cardiolipin synthase (CRLS1, Q9UJA2); Glycerol-3-phosphate acyltransferase

Genes in the diagram
GPAM

Metabolites
Anteisopentadecanoyl-CoA; CDP-DG(a-15:0/a-15:0); Coenzyme A; Cytidine monophosphate; Cytidine triphosphate; Dihydroxyacetone phosphate; Glycerol 3-phosphate; Hydrogen Ion; NAD; NADH; PG(16:0/16:0); Phosphate; Pyrophosphate; Water

Description
Cardiolipin (CL) is an important component of the inner mitochondrial membrane where it constitutes about 20% of the total lipid composition. It is essential for the optimal function of numerous enzymes that are involved in mitochondrial energy metabolism (Wikipedia). Cardiolipin biosynthesis occurs mainly in the mitochondria, but there also exists an alternative synthesis route for CDP-diacylglycerol that takes place in the endoplasmic reticulum. This second route may supplement this pathway. All membrane-localized enzymes are coloured dark green in the image. First, dihydroxyacetone phosphate (or glycerone phosphate) from glycolysis is used by the cytosolic enzyme glycerol-3-phosphate dehydrogenase [NAD(+)] to synthesize sn-glycerol 3-phosphate. Second, the mitochondrial outer membrane enzyme glycerol-3-phosphate acyltransferase esterifies an acyl-group to the sn-1 position of sn-glycerol 3-phosphate to form 1-acyl-sn-glycerol 3-phosphate (lysophosphatidic acid or LPA). Third, the enzyme 1-acyl-sn-glycerol-3-phosphate acyltransferase converts LPA into phosphatidic acid (PA or 1,2-diacyl-sn-glycerol 3-phosphate) by esterifying an acyl-group to the sn-2 position of the glycerol backbone. PA is then transferred to the inner mitochondrial membrane to continue cardiolipin synthesis. Fourth, magnesium-dependent phosphatidate cytidylyltransferase catalyzes the conversion of PA into CDP-diacylglycerol. Fifth, CDP-diacylglycerol--glycerol-3-phosphate 3-phosphatidyltransferase synthesizes phosphatidylglycerophosphate (PGP). Sixth, phosphatidylglycerophosphatase and protein-tyrosine phosphatase dephosphorylates PGP to form phosphatidylglycerol (PG). Last, cardiolipin synthase catalyzes the synthesis of cardiolipin by transferring a phosphatidyl group from a second CDP-diacylglycerol to PG. It requires a divalent metal cation cofactor.

References
PMID 16678169, PMID 21173190, PMID 22409430, PMID 16460752, PMID 24549054, PMID 7772607, PMID 14702039, PMID 17974005